Folate metabolism in Escherichia coli DEC15A
Subsystem of AGORA2 Escherichia coli DEC15A, a genome-scale metabolic model of Escherichia coli DEC15A, version 2.01. It holds 29 reactions and 33 genes.

1. 4-amino-4-deoxychorismate synthase (ADCS), EC 2.6.1.85
   chorismate + L-glutamine → 4-amino-4-deoxychorismate + L-glutamate  (cytosol)
   Genes: 868206.3.2278_22.peg or 868206.3.4023_21.peg

2. 4-aminobenzoate synthase (ADCL), EC 4.1.3.38
   4-amino-4-deoxychorismate → 4-Aminobenzoate + H+ + Pyruvate  (cytosol)
   Genes: 868206.3.1252.peg

3. dihydropteroate synthase (DHPS), EC 2.5.1.15
   2-Amino-4-hydroxy-6-hydroxymethyl-7,8-dihydropteridine + 4-Aminobenzoate → Dihydropteroate + H2O  (cytosol)
   Genes: (WP_000764731.1 or BC78_RS06400) or WP_000445231.1

4. dihydrofolate synthase (DHFS), EC 6.3.2.12
   ATP + Dihydropteroate + L-glutamate → ADP + 7,8-Dihydrofolate + H+ + phosphate  (cytosol)
   Genes: 868206.3.2949_11_19.peg

5. dihydrofolate reductase (DHFOR2), EC 1.5.1.3
   7,8-Dihydrofolate + NADP+ ⇌ Folate + NADPH  (cytosol)
   Genes: BC78_RS14640 or (BC78_RS26945 or WP_000624375.1 or BC78_RS23540)

6. Dihydrofolate Reductase (DHFR), EC 1.5.1.3
   7,8-Dihydrofolate + H+ + NADPH ⇌ NADP+ + 5,6,7,8-Tetrahydrofolate  (cytosol)
   Genes: 868206.3.53_12.peg

7. 5-Formyltetrahydrofolate:L-glutamate N-formiminotransferase (5MTHFGLUNFT)
   5-formyltetrahydrofolate(2-) + L-glutamate ⇌ H+ + N-Formyl-L-glutamate + 5,6,7,8-Tetrahydrofolate  (cytosol)
   Genes: BC78_RS05890 or WP_000004432.1

8. TetrahydrofolateL-glutamate gamma-ligase (ADP-forming) (FPGS_tm), EC 6.3.2.17
   ATP + L-glutamate + 5,6,7,8-Tetrahydrofolate → ADP + H+ + phosphate + Tetrahydrofolyl-[Glu](2)  (cytosol)
   Genes: 868206.3.2949_11_19.peg

9. Glutamate formiminotransferase (EC 2.1.2.5) @ Glutamate formyltransferase (GLUFORT)
   5-Formiminotetrahydrofolate + L-glutamate ⇌ N-Formimidoyl-L-glutamate + H+ + 5,6,7,8-Tetrahydrofolate  (cytosol)
   Genes: BC78_RS05890 or WP_000004432.1

10. Glycine Cleavage System (GLYCL), EC 2.1.2.10
   Glycine + NAD+ + 5,6,7,8-Tetrahydrofolate → CO2 + 5,10-Methylenetetrahydrofolate + NADH + Ammonium  (cytosol)
   Genes: WP_001028614.1 or BC78_RS09725

11. methylenetetrahydrofolate reductase NADPH2 (METFR), EC 1.5.1.20
   5-Methyltetrahydrofolate + NADP+ ⇌ 2 H+ + 5,10-Methylenetetrahydrofolate + NADPH  (cytosol)
   Genes: BC78_RS02175 or WP_000007523.1

12. Methylenetetrahydrofolate Dehydrogenase (NADP) (MTHFD), EC 1.5.1.5
   5,10-Methylenetetrahydrofolate + NADP+ ⇌ 5,10-Methenyltetrahydrofolate + NADPH  (cytosol)
   Genes: BC78_RS21245 and BC78_RS21245

13. aminomethyltransferase (FOMETR)
   5-formyltetrahydrofolate(2-) + H+ ⇌ H2O + 5,10-Methenyltetrahydrofolate  (cytosol)
   Genes: WP_001028614.1 or BC78_RS09725

14. Methenyltetrahydrofolate Cyclohydrolase (MTHFC), EC 3.5.4.9
   H2O + 5,10-Methenyltetrahydrofolate ⇌ 10-Formyltetrahydrofolate + H+  (cytosol)
   Genes: BC78_RS21245 and BC78_RS21245

15. Folylpolyglutamate Synthetase (10Fthf) (FPGS7), EC 6.3.2.17
   10-Formyltetrahydrofolate + ATP + 4 L-glutamate → 10-formyltetrahydrofolate-[Glu](5) + ADP + 3 H2O + H+ + phosphate  (cytosol)
   Genes: BC78_RS10645 and BC78_RS10645

16. formyltetrahydrofolate deformylase (FTHFD), EC 3.5.1.10
   10-Formyltetrahydrofolate + H2O → Formate + H+ + 5,6,7,8-Tetrahydrofolate  (cytosol)
   Genes: WP_000555849.1 or BC78_RS16675

17. rxn03005 (THFHL)
   N2-Formyl-N1-(5-phospho-D-ribosyl)glycinamide + 2 H+ + 5,6,7,8-Tetrahydrofolate ⇌ N1-(5-Phospho-D-ribosyl)glycinamide + H2O + 5,10-Methenyltetrahydrofolate  (cytosol)
   Genes: WP_001028614.1 or BC78_RS09725

18. dihydropteroate synthase (FOLD3), EC 2.5.1.15
   2-Amino-4-hydroxy-6-hydroxymethyl-7,8-dihydropteridine diphosphate + 4-Aminobenzoate → Dihydropteroate + Diphosphate  (cytosol)
   Genes: 868206.3.3864.peg

19. alkaline phosphatase (Dihydroneopterin) (AKP1), EC 3.1.3.1
   7,8-dihydroneopterin 3-triphosphate(4-) + 3 H2O → Dihydroneopterin + 2 H+ + 3 phosphate  (cytosol)
   Genes: WP_001351506.1 or BC78_RS21960

20. dihydroneopterin aldolase (DHNPA), EC 4.1.2.25
   Dihydroneopterin → 2-Amino-4-hydroxy-6-hydroxymethyl-7,8-dihydropteridine + glycolaldehyde  (cytosol)
   Genes: 868206.3.3735_7.peg

21. 2-amino-4-hydroxy-6-hydroxymethyldihydropteridine diphosphokinase (HPPK), EC 2.7.6.3
   2-Amino-4-hydroxy-6-hydroxymethyl-7,8-dihydropteridine + ATP → 2-Amino-4-hydroxy-6-hydroxymethyl-7,8-dihydropteridine diphosphate + AMP + H+  (cytosol)
   Genes: 868206.3.150.peg

22. Meso-diaminopimelate D-dehydrogenase (DAPMDH), EC 1.4.1.16
   meso-2,6-Diaminoheptanedioate + H2O + NADP+ ⇌ H+ + L-2-Amino-6-oxopimelate + NADPH + Ammonium  (cytosol)
   Genes: 868206.3.3468.peg

23. Dihydroneopterin triphosphate pyrophosphatase (DNTPPA), EC 3.6.1.-
   7,8-dihydroneopterin 3-triphosphate(4-) + H2O → Dihydroneopterin monophosphate + H+ + Diphosphate  (cytosol)

24. Dihydroneopterin monophosphate dephosphorylase (DNMPPA), EC 3.6.1.-
   Dihydroneopterin monophosphate + H2O → Dihydroneopterin + phosphate  (cytosol)

25. 5-Formethyltetrahydrofolate Cyclo-Ligase (FTHFCL), EC 6.3.3.2
   5-formyltetrahydrofolate(2-) + ATP → ADP + 5,10-Methenyltetrahydrofolate + phosphate  (cytosol)
   Genes: WP_000192748.1 or BC78_RS07815

26. GTP 7, 8-8, 9-Dihydrolase (r0120), EC 3.5.4.16
   GTP + H2O → Formamidopyrimidine nucleoside triphosphate  (cytosol)
   Genes: BC78_RS11390 or (WP_001065694.1 or BC78_RS03215)

27. Formamidopyrimidine Nucleoside Triphosphate 7, 8-8, 9-Dihydrolase (r0775), EC 3.5.4.16
   Formamidopyrimidine nucleoside triphosphate + H2O → 2,5-Diaminopyrimidine nucleoside triphosphate + Formate + H+  (cytosol)
   Genes: BC78_RS11390 or (BC78_RS03215 or WP_001065694.1)

28. GTP 7, 8-8, 9-Dihydrolase (r0777), EC 3.5.4.16
   2,5-Diaminopyrimidine nucleoside triphosphate → 2,5-Diamino-6-(5-triphosphoryl-3,4-trihydroxy-2-oxopentyl)- amino-4-oxopyrimidine  (cytosol)
   Genes: BC78_RS11390 or (BC78_RS03215 or WP_001065694.1)

29. 2-Amino-4-Hydroxy-6- (Erythro-1, 2, 3-Trihydroxypropyl) Dihydropteridine Triphosphate 7, 8-8, 9-Dihydrolase (r0708), EC 3.5.4.16
   7,8-dihydroneopterin 3-triphosphate(4-) + H2O → 2,5-Diamino-6-(5-triphosphoryl-3,4-trihydroxy-2-oxopentyl)- amino-4-oxopyrimidine  (cytosol)
   Genes: BC78_RS11390 or (BC78_RS03215 or WP_001065694.1)